A KEGG organism pathway
Organism: Amycolatopsis bartoniae (Prokaryotes > Bacteria > Actinomycetota > Amycolatopsis) (part 6 of 9)
The steps and any description are KEGG's general ones. This genome's genes are matched to them by orthology.

[Further reactions]
* Very-long-chain acyl-CoA <=> Very-long-chain alpha-carboxyacyl-CoA. ATP + Very-long-chain acyl-CoA + HCO3- <=> ADP + Orthophosphate + Very-long-chain alpha-carboxyacyl-CoA (R13256, EC 6.4.1.-). Catalysed by acetyl-CoA/propionyl-CoA/long-chain acyl-CoA carboxylase, biotin carboxylase, biotin carboxyl carrier protein: AMYBAR_000838; propionyl-CoA/long-chain acyl-CoA carboxylase carboxyl transferase subunit: AMYBAR_000850; acyl-CoA carboxylase epsilon subunit: AMYBAR_000849.
* Phosphoenolpyruvate <=> (2R)-O-Phospho-3-sulfolactate. (2R)-O-Phospho-3-sulfolactate <=> Sulfite + Phosphoenolpyruvate (R07476, EC 4.4.1.19). Catalysed by phosphosulfolactate synthase: AMYBAR_004382.
* (2R)-3-Sulfolactate <=> 3-Sulfopyruvate. (2R)-3-Sulfolactate + NAD+ <=> 3-Sulfopyruvate + NADH + H+ (R07136, EC 1.1.1.37). Catalysed by malate dehydrogenase: AMYBAR_002975.
* Homogentisate <=> 4-Maleylacetoacetate. Homogentisate + Oxygen <=> 4-Maleylacetoacetate (R02519, EC 1.13.11.5). Catalysed by homogentisate 1,2-dioxygenase: AMYBAR_004730.
* 4-Fumarylacetoacetate <=> Acetoacetate + Fumarate. Acetoacetate + Fumarate <=> 4-Fumarylacetoacetate + H2O (R01364, EC 3.7.1.2). Catalysed by fumarylacetoacetase: fahA (AMYBAR_004728).
* Propanoyl-CoA <=> Propenoyl-CoA. Propanoyl-CoA + Oxygen <=> Propenoyl-CoA + Hydrogen peroxide (R12356, EC 1.3.3.6). Catalysed by acyl-CoA oxidase: AMYBAR_006424.
* 3-Oxopropanoate <=> Acetyl-CoA. 3-Oxopropanoate + CoA + NAD+ <=> Acetyl-CoA + CO2 + NADH + H+ (R00705, EC 1.2.1.18, 1.2.1.27). Catalysed by malonate-semialdehyde dehydrogenase (acetylating) / methylmalonate-semialdehyde dehydrogenase: AMYBAR_001821, AMYBAR_003782.
* 3-Oxopropanoate <=> Acetyl-CoA. 3-Oxopropanoate + CoA + NADP+ <=> Acetyl-CoA + CO2 + NADPH + H+ (R00706, EC 1.2.1.18). Catalysed by malonate-semialdehyde dehydrogenase (acetylating) / methylmalonate-semialdehyde dehydrogenase: AMYBAR_001821, AMYBAR_003782.
* Octaketide bicyclic intermediate <=> (S)-Chiral alcohol. Octaketide bicyclic intermediate + NADPH + H+ <=> (S)-Chiral alcohol + NADP+ (R09306, EC 1.1.1.-). Catalysed by ketoreductase RED1: AMYBAR_006659.
* (S)-Chiral alcohol <=> (S)-Hemiketal (R09307). Catalysed by ketoreductase RED1: AMYBAR_006659.
* (S)-Hemiketal <=> (S)-DNPA. (S)-Hemiketal <=> (S)-DNPA + H2O (R09308, EC 4.2.1.-). Catalysed by ketoreductase RED1: AMYBAR_006659.
* 2-Hydroxycyclohexane-1-carbonyl-CoA <=> 2-Oxocyclohexane-1-carbonyl-CoA. 2-Hydroxycyclohexane-1-carbonyl-CoA + NAD+ <=> 2-Oxocyclohexane-1-carbonyl-CoA + NADH + H+ (R05582, EC 1.1.1.-). Catalysed by 2-hydroxycyclohexanecarboxyl-CoA dehydrogenase: AMYBAR_000378.
* dTDP-3-methyl-4-oxo-2,6-dideoxy-D-glucose <=> dTDP-3-methyl-4-oxo-2,6-dideoxy-L-allose (R08934, EC 5.1.3.-). Catalysed by 5-epimerase: rfbC (AMYBAR_006318).
* dTDP-4-oxo-2,6-dideoxy-D-allose <=> dTDP-4-oxo-2,6-dideoxy-L-mannose (R06433, EC 5.1.3.-). Catalysed by 5-epimerase: rfbC.
* dTDP-3-N,N-dimethylamino-2,3,6-trideoxy-4-keto-D-glucose <=> dTDP-3-N,N-dimethylamino-4-oxo-2,3,6-trideoxy-L-allose (R11046, EC 5.1.3.-). Catalysed by 5-epimerase: rfbC.
* GTP <=> (8S)-3',8-Cyclo-7,8-dihydroguanosine 5'-triphosphate. GTP + S-Adenosyl-L-methionine + Reduced acceptor <=> (8S)-3',8-Cyclo-7,8-dihydroguanosine 5'-triphosphate + 5'-Deoxyadenosine + L-Methionine + Acceptor (R09394, EC 4.1.99.22). Catalysed by GTP 3',8-cyclase: moaA (AMYBAR_006758).
* (8S)-3',8-Cyclo-7,8-dihydroguanosine 5'-triphosphate <=> Precursor Z. (8S)-3',8-Cyclo-7,8-dihydroguanosine 5'-triphosphate + H2O <=> Precursor Z + Diphosphate (R11372, EC 4.6.1.17). Catalysed by cyclic pyranopterin monophosphate synthase: moaC (AMYBAR_006762).
* Adenylated molybdopterin <=> Molybdoenzyme molybdenum cofactor. Adenylated molybdopterin + Molybdate <=> Molybdoenzyme molybdenum cofactor + AMP + H2O (R09735, EC 2.10.1.1). Catalysed by molybdopterin molybdotransferase: AMYBAR_006588, AMYBAR_006801.
* 3-Aminopropanal <=> beta-Alanine. 3-Aminopropanal + NAD+ + H2O <=> beta-Alanine + NADH + H+ (R00904, EC 1.2.1.3). Catalysed by aldehyde dehydrogenase (NAD+): AMYBAR_000807, AMYBAR_002411, AMYBAR_002605, AMYBAR_003103, AMYBAR_003888, AMYBAR_003962, AMYBAR_004036, AMYBAR_004723, AMYBAR_005692.
* L-Aspartate <=> (2S)-2-Nitrobutanedioate. L-Aspartate + 3 NADPH + 3 H+ + 3 Oxygen <=> (2S)-2-Nitrobutanedioate + 3 NADP+ + 4 H2O (R12907, EC 1.14.13.248). Catalysed by L-aspartate N-monooxygenase (nitrosuccinate-forming): AMYBAR_000890.
* (2S)-2-Nitrobutanedioate <=> Nitrite. (2S)-2-Nitrobutanedioate <=> Fumarate + Nitrite (R12947, EC 4.3.99.5). Catalysed by nitrosuccinate lyase: AMYBAR_000889.
* 8-Amino-7-(carboxyamino)nonanoate <=> Dethiobiotin. 8-Amino-7-(carboxyamino)nonanoate + ATP <=> Dethiobiotin + ADP + Orthophosphate (R12934, EC 6.3.3.3). Catalysed by dethiobiotin synthetase: bioD.
* D-Glucose 1-phosphate <=> CDP-glucose. CTP + D-Glucose 1-phosphate <=> Diphosphate + CDP-glucose (R00956, EC 2.7.7.33). Catalysed by glucose-1-phosphate cytidylyltransferase: AMYBAR_002491.
* 1D-myo-Inositol 3-phosphate <=> myo-Inositol. 1D-myo-Inositol 3-phosphate + H2O <=> myo-Inositol + Orthophosphate (R01187, EC 3.1.3.25). Catalysed by myo-inositol-1(or 4)-monophosphatase: AMYBAR_000461, AMYBAR_003565, AMYBAR_004873, AMYBAR_005502, AMYBAR_006387.
* N4-Acetylaminobutanal <=> 4-Acetamidobutanoate. N4-Acetylaminobutanal + NAD+ + H2O <=> 4-Acetamidobutanoate + NADH + H+ (R05050, EC 1.2.1.3). Catalysed by aldehyde dehydrogenase (NAD+): AMYBAR_000807, AMYBAR_002411, AMYBAR_002605, AMYBAR_003103, AMYBAR_003888, AMYBAR_003962, AMYBAR_004036, AMYBAR_004723, AMYBAR_005692.
* 5-Hydroxy-L-tryptophan <=> Serotonin. 5-Hydroxy-L-tryptophan <=> Serotonin + CO2 (R02701, EC 4.1.1.28). Catalysed by aromatic-L-amino-acid/L-tryptophan decarboxylase: AMYBAR_002476, AMYBAR_006542.
* 3,4-Dihydroxy-L-phenylalanine <=> Dopamine. 3,4-Dihydroxy-L-phenylalanine <=> Dopamine + CO2 (R02080, EC 4.1.1.28). Catalysed by aromatic-L-amino-acid/L-tryptophan decarboxylase: AMYBAR_002476, AMYBAR_006542.
* 1-Acyl-sn-glycerol 3-phosphate <=> Phosphatidate. Phosphatidate + CoA <=> 1-Acyl-sn-glycerol 3-phosphate + Acyl-CoA (R02241, EC 2.3.1.51). Catalysed by 1-acyl-sn-glycerol-3-phosphate acyltransferase: AMYBAR_000946, AMYBAR_002283, AMYBAR_005623.
* 1,2-Diacyl-sn-glycerol <=> Triacylglycerol. Triacylglycerol + CoA <=> 1,2-Diacyl-sn-glycerol + Acyl-CoA (R02251, EC 2.3.1.20). Catalysed by wax synthase / diacylglycerol O-acyltransferase: AMYBAR_005576, AMYBAR_005783, AMYBAR_006260, AMYBAR_006340, AMYBAR_006487.
* (S)-beta-Tyrosyl-[pcp] <=> (S)-3-Chloro-beta-tyrosyl-[pcp]. (S)-beta-Tyrosyl-[pcp] + FADH2 + Cl- + Oxygen + H+ <=> (S)-3-Chloro-beta-tyrosyl-[pcp] + FAD + 2 H2O (R11368, EC 1.14.19.-). Catalysed by FAD-dependent halogenase: aba16 (AMYBAR_003232).
* cis-4-Hydroxy-D-proline <=> 1-Pyrroline-4-hydroxy-2-carboxylate. cis-4-Hydroxy-D-proline + Acceptor <=> 1-Pyrroline-4-hydroxy-2-carboxylate + Reduced acceptor (R11428, EC 1.5.99.-). Catalysed by D-hydroxyproline dehydrogenase subunit beta: AMYBAR_002907; D-hydroxyproline dehydrogenase subunit alpha: AMYBAR_002909.
* 1-Pyrroline-4-hydroxy-2-carboxylate <=> 2,5-Dioxopentanoate. 1-Pyrroline-4-hydroxy-2-carboxylate + H2O <=> 2,5-Dioxopentanoate + Ammonia (R02280, EC 3.5.4.22). Catalysed by 1-pyrroline-4-hydroxy-2-carboxylate deaminase: AMYBAR_002910.
* 2,5-Dioxopentanoate <=> 2-Oxoglutarate. 2,5-Dioxopentanoate + NADP+ + H2O <=> 2-Oxoglutarate + NADPH + H+ (R00264, EC 1.2.1.3). Catalysed by aldehyde dehydrogenase (NAD+): AMYBAR_000807, AMYBAR_002411, AMYBAR_002605, AMYBAR_003103, AMYBAR_003888, AMYBAR_003962, AMYBAR_004036, AMYBAR_004723, AMYBAR_005692.
* N(alpha)-Acetyl-L-2,4-diaminobutyrate <=> L-2,4-Diaminobutanoate. N(alpha)-Acetyl-L-2,4-diaminobutyrate + H2O <=> L-2,4-Diaminobutanoate + Acetate (R09801, EC 3.5.1.125). Catalysed by N2-acetyl-L-2,4-diaminobutanoate deacetylase: AMYBAR_000341.
* Sedoheptulose 7-phosphate <=> D-glycero-alpha-D-manno-Heptose 7-phosphate (R09769, EC 5.3.1.28). Catalysed by D-sedoheptulose 7-phosphate isomerase: AMYBAR_002151.
* 1,6-Anhydro-N-acetyl-beta-muramate <=> N-Acetylmuramic acid 6-phosphate. ATP + 1,6-Anhydro-N-acetyl-beta-muramate + H2O <=> ADP + N-Acetylmuramic acid 6-phosphate (R12755, EC 2.7.1.170). Catalysed by anhydro-N-acetylmuramic acid kinase: AMYBAR_001562.
* Benzaldehyde <=> Benzoate. Benzaldehyde + NAD+ + H2O <=> Benzoate + NADH + H+ (R01419, EC 1.2.1.28). Catalysed by benzaldehyde dehydrogenase (NAD): AMYBAR_004327, AMYBAR_004860.
* 4,5-Dihydroxyphthalate <=> 3,4-Dihydroxybenzoate. 4,5-Dihydroxyphthalate <=> 3,4-Dihydroxybenzoate + CO2 (R01635, EC 4.1.1.55). Catalysed by 4,5-dihydroxyphthalate decarboxylase: AMYBAR_001497, AMYBAR_004983.
* 3,4-Dihydroxyphthalate <=> 3,4-Dihydroxybenzoate. 3,4-Dihydroxyphthalate <=> 3,4-Dihydroxybenzoate + CO2 (R01634, EC 4.1.1.69). Catalysed by 3,4-dihydroxyphthalate decarboxylase: AMYBAR_001496.
* (R)-2-Aza-beta-tyrosyl-[pcp] <=> (R)-2-Aza-3-chloro-beta-tyrosyl-[pcp]. (R)-2-Aza-beta-tyrosyl-[pcp] + FADH2 + Cl- + Oxygen + H+ <=> (R)-2-Aza-3-chloro-beta-tyrosyl-[pcp] + FAD + 2 H2O (R11393, EC 1.14.19.-). Catalysed by FAD-dependent halogenase: aba16.
* L-Arogenate <=> L-Phenylalanine. L-Arogenate <=> L-Phenylalanine + H2O + CO2 (R00691, EC 4.2.1.51). Catalysed by prephenate dehydratase: pheA.
* N-Acetyl-D-mannosamine <=> N-Acetylneuraminate. N-Acetylneuraminate + Orthophosphate <=> N-Acetyl-D-mannosamine + Phosphoenolpyruvate + H2O (R01804, EC 2.5.1.56). Catalysed by N-acetylneuraminate synthase: AMYBAR_000198.
* L-Glutamate 5-semialdehyde <=> L-Glutamate. L-Glutamate 5-semialdehyde + NADP+ + H2O <=> L-Glutamate + NADPH + H+ (R13148, EC 1.2.1.88). Catalysed by 1-pyrroline-5-carboxylate dehydrogenase: pruA (AMYBAR_001933), pruA (AMYBAR_006338).
* Sphingosine 1-phosphate <=> Ethanolamine phosphate. Sphingosine 1-phosphate <=> Ethanolamine phosphate + Hexadecenal (R06516, EC 4.1.2.27). Catalysed by sphinganine-1-phosphate aldolase: AMYBAR_002782.
* Betaine aldehyde <=> Betaine. Betaine aldehyde + NAD+ + H2O <=> Betaine + NADH + 2 H+ (R02565, EC 1.2.1.8). Catalysed by betaine-aldehyde dehydrogenase: AMYBAR_001075, AMYBAR_003939, AMYBAR_004033, AMYBAR_005482.
* Betaine aldehyde <=> Betaine. Betaine aldehyde + NADP+ + H2O <=> Betaine + NADPH + 2 H+ (R02566, EC 1.2.1.8). Catalysed by betaine-aldehyde dehydrogenase: AMYBAR_001075, AMYBAR_003939, AMYBAR_004033, AMYBAR_005482.
* Starch <=> D-Glucose 1-phosphate. Starch + Orthophosphate <=> Amylose + D-Glucose 1-phosphate (R02111, EC 2.4.1.1). Catalysed by glycogen phosphorylase: glgP (AMYBAR_006138); 4-alpha-glucanotransferase: malQ (AMYBAR_001283).
* UDP-alpha-D-galactose <=> UDP-alpha-D-galactofuranose (R00505, EC 5.4.99.9). Catalysed by UDP-galactopyranose mutase: glf (AMYBAR_000173).
* Hexadecanoic acid <=> Palmitoyl-CoA. ATP + Hexadecanoic acid + CoA <=> AMP + Palmitoyl-CoA + Diphosphate (R01280, EC 6.2.1.3). Catalysed by long-chain-fatty-acid---CoA ligase: AMYBAR_000428, AMYBAR_000912, AMYBAR_002422, AMYBAR_003021, AMYBAR_003710, AMYBAR_004045, AMYBAR_004842, AMYBAR_005529, AMYBAR_005677.
* Ubiquinone + NADH + H+ => Ubiquinol + NAD+. Ubiquinone + NADH + H+ + 4 H+ <=> Ubiquinol + NAD+ + 4 H+ (R11945, EC 7.1.1.2). Catalysed by NADH-quinone oxidoreductase subunit A: AMYBAR_000472; NADH-quinone oxidoreductase subunit B: AMYBAR_000473; NADH-quinone oxidoreductase subunit C: AMYBAR_000474; NADH-quinone oxidoreductase subunit D: AMYBAR_000475; NADH-quinone oxidoreductase subunit E: nuoE (AMYBAR_000476); NADH-quinone oxidoreductase subunit F: nuoF (AMYBAR_000477); NADH-quinone oxidoreductase subunit G: AMYBAR_000478; NADH-quinone oxidoreductase subunit H: nuoH (AMYBAR_000479); NADH-quinone oxidoreductase subunit I: nuoI (AMYBAR_000480); NADH-quinone oxidoreductase subunit J: AMYBAR_000481; NADH-quinone oxidoreductase subunit K: nuoK (AMYBAR_000482); NADH-quinone oxidoreductase subunit L: nuoL (AMYBAR_000483); NADH-quinone oxidoreductase subunit M: AMYBAR_000484; NADH-quinone oxidoreductase subunit N: nuoN (AMYBAR_000485).
* D-Ribose 5-phosphate <=> 5-Phospho-alpha-D-ribose 1-diphosphate. ATP + D-Ribose 5-phosphate <=> AMP + 5-Phospho-alpha-D-ribose 1-diphosphate (R01049, EC 2.7.6.1). Catalysed by ribose-phosphate pyrophosphokinase: AMYBAR_004378, AMYBAR_006505.
* D-Ribose 5-phosphate + D-Glyceraldehyde 3-phosphate + L-Glutamine <=> Pyridoxal phosphate. D-Ribose 5-phosphate + D-Glyceraldehyde 3-phosphate + L-Glutamine <=> Pyridoxal phosphate + L-Glutamate + 3 H2O + Orthophosphate (R10089, EC 4.3.3.6). Catalysed by pyridoxal 5'-phosphate synthase pdxS subunit: pdxS (AMYBAR_002513); pyridoxal 5'-phosphate synthase pdxT subunit: pdxT (AMYBAR_002515).
* 2-Oxoadipate <=> Glutaryl-CoA. 2-Oxoadipate + CoA + NAD+ <=> Glutaryl-CoA + CO2 + NADH + H+ (R01933, EC 1.2.1.-). Catalysed by dihydrolipoyl dehydrogenase: lpdA.
* 3-Dehydroshikimate <=> 3,4-Dihydroxybenzoate. 3-Dehydroshikimate <=> 3,4-Dihydroxybenzoate + H2O (R01627, EC 4.2.1.118). Catalysed by 3-dehydroshikimate dehydratase: AMYBAR_006233.
* Cadaverine <=> N-Hydroxycadaverine. Cadaverine + FADH2 + Oxygen <=> N-Hydroxycadaverine + FAD + H2O (R13598, EC 1.14.13.-). Catalysed by putrescine/cadaverine/1,3-diaminopropane N-hydroxylase: AMYBAR_005431.
* Malonyl-[acyl-carrier protein] + Hexadecanoyl-[acp] <=> 3-Oxostearoyl-[acp]. Hexadecanoyl-[acp] + Malonyl-[acyl-carrier protein] <=> 3-Oxostearoyl-[acp] + Acyl-carrier protein + CO2 (R07762, EC 2.3.1.179). Catalysed by 3-oxoacyl-[acyl-carrier-protein] synthase II: fabF, AMYBAR_005938, AMYBAR_007057.
* 3-Oxostearoyl-[acp] <=> (3R)-3-Hydroxyoctadecanoyl-[acyl-carrier protein]. 3-Oxostearoyl-[acp] + NADPH + H+ <=> (3R)-3-Hydroxyoctadecanoyl-[acyl-carrier protein] + NADP+ (R07763, EC 1.1.1.100). Catalysed by 3-oxoacyl-[acyl-carrier protein] reductase: AMYBAR_001992, fabG, AMYBAR_003958, AMYBAR_003983, AMYBAR_004046, AMYBAR_004115, AMYBAR_004167, AMYBAR_004404, AMYBAR_004406, AMYBAR_005016, AMYBAR_005298, AMYBAR_007290.
* Retinol <=> Retinal. Retinol + NAD+ <=> Retinal + NADH + H+ (R02124, EC 1.1.1.1). Catalysed by S-(hydroxymethyl)glutathione dehydrogenase / alcohol dehydrogenase: AMYBAR_005694; alcohol dehydrogenase, propanol-preferring: AMYBAR_003883, AMYBAR_004013, AMYBAR_006663.
* CoA <=> Acyl-carrier protein. CoA + Apo-[acyl-carrier protein] <=> Adenosine 3',5'-bisphosphate + Acyl-carrier protein (R01625, EC 2.7.8.7, 2.7.8.-). Catalysed by holo-[acyl-carrier protein] synthase: AMYBAR_004955; 4'-phosphopantetheinyl transferase: AMYBAR_006674.
* Acyl-carrier protein <=> Pantetheine 4'-phosphate. Acyl-carrier protein + H2O <=> Pantetheine 4'-phosphate + Apo-[acyl-carrier protein] (R01623, EC 3.1.4.14). Catalysed by [acyl-carrier-protein] phosphodiesterase: AMYBAR_002859.
* Acetoacetyl-CoA <=> Acetoacetate. Succinyl-CoA + Acetoacetate <=> Succinate + Acetoacetyl-CoA (R00410, EC 2.8.3.5). Catalysed by 3-oxoacid CoA-transferase subunit A: AMYBAR_005379; 3-oxoacid CoA-transferase subunit B: AMYBAR_005380.
* Acetoacetyl-CoA <=> Acetoacetate. ATP + Acetoacetate + CoA <=> AMP + Diphosphate + Acetoacetyl-CoA (R01357, EC 6.2.1.16). Catalysed by acetoacetyl-CoA synthetase: AMYBAR_000236, AMYBAR_005145.
* Acetoacetyl-CoA <=> (S)-3-Hydroxybutanoyl-CoA. (S)-3-Hydroxybutanoyl-CoA + NADP+ <=> Acetoacetyl-CoA + NADPH + H+ (R01976, EC 1.1.1.157). Catalysed by 3-hydroxybutyryl-CoA dehydrogenase: AMYBAR_003730, AMYBAR_004663, AMYBAR_007246.
* (S)-3-Hydroxybutanoyl-CoA <=> (R)-3-Hydroxybutanoyl-CoA (R03276, EC 5.1.2.3). Catalysed by 3-hydroxyacyl-CoA dehydrogenase / enoyl-CoA hydratase / 3-hydroxybutyryl-CoA epimerase: AMYBAR_006279.
* (R)-3-Hydroxybutanoyl-CoA <=> Poly-beta-hydroxybutyrate. n (R)-3-Hydroxybutanoyl-CoA <=> Poly-beta-hydroxybutyrate + n CoA (R04254, EC 2.3.1.304). Catalysed by poly[(R)-3-hydroxyalkanoate] polymerase subunit PhaC: AMYBAR_006285.
* 3-Oxopropanoate <=> beta-Alanine. beta-Alanine + 2-Oxoglutarate <=> 3-Oxopropanoate + L-Glutamate (R00908, EC 2.6.1.19). Catalysed by 4-aminobutyrate aminotransferase: AMYBAR_001820, AMYBAR_006272; 4-aminobutyrate aminotransferase / (S)-3-amino-2-methylpropionate transaminase / 5-aminovalerate transaminase: gabT.
* Methylmalonate <=> (R)-Methylmalonyl-CoA. Methylmalonate + CoA + ATP <=> (R)-Methylmalonyl-CoA + AMP + Diphosphate (R03383, EC 6.2.1.-). Catalysed by malonyl-CoA/methylmalonyl-CoA synthetase: AMYBAR_000691.
* Propanoyl-CoA <=> 2-Methylacetoacetyl-CoA. Propanoyl-CoA + Acetyl-CoA <=> CoA + 2-Methylacetoacetyl-CoA (R00927, EC 2.3.1.16). Catalysed by acetyl-CoA acyltransferase: AMYBAR_003732, AMYBAR_004653, AMYBAR_005462, AMYBAR_005534, AMYBAR_005551.
* Propanoyl-CoA <=> Enzyme N6-(S-propyldihydrolipoyl)lysine. Propanoyl-CoA + Enzyme N6-(dihydrolipoyl)lysine <=> CoA + Enzyme N6-(S-propyldihydrolipoyl)lysine (R10998, EC 2.3.1.168). Catalysed by 2-oxoisovalerate dehydrogenase E2 component (dihydrolipoyl transacylase): AMYBAR_000097.
* 2-Chloro-3-oxoadipate <=> 2,5-Dichloro-4-oxohex-2-enedioate. 2,5-Dichloro-4-oxohex-2-enedioate + 2 NADH + 2 H+ <=> 2-Chloro-3-oxoadipate + Hydrochloric acid + 2 NAD+ (R06848, EC 1.3.1.32). Catalysed by maleylacetate reductase: AMYBAR_002391, AMYBAR_003790, AMYBAR_003796, AMYBAR_003935.
* 2,5-Dichloro-4-oxohex-2-enedioate <=> 2,5-Dichloro-carboxymethylenebut-2-en-4-olide. 2,5-Dichloro-carboxymethylenebut-2-en-4-olide + H2O <=> 2,5-Dichloro-4-oxohex-2-enedioate (R06835, EC 3.1.1.45). Catalysed by carboxymethylenebutenolidase: AMYBAR_007097, AMYBAR_007150.
* L-Glutamate <=> L-Glutamine. L-Glutamine + H2O <=> L-Glutamate + Ammonia (R00256, EC 3.5.1.2, 6.3.5.5). Catalysed by carbamoyl-phosphate synthase large subunit: AMYBAR_000349, carB; carbamoyl-phosphate synthase small subunit: carA; phosphoribosylformylglycinamidine synthase subunit PurQ / glutaminase: purQ.
* L-Glutamate <=> D-Glutamate (R00260, EC 5.1.1.3). Catalysed by glutamate racemase: murI (AMYBAR_001374).
* 2-Oxoglutarate <=> L-Glutamate. 2 L-Glutamate + NADP+ <=> L-Glutamine + 2-Oxoglutarate + NADPH + H+ (R00114, EC 1.4.1.13). Catalysed by glutamate synthase (NADPH) large chain: gltB; glutamate synthase (NADPH) small chain: AMYBAR_005788, AMYBAR_006054.
* L-Glutamate <=> (S)-1-Pyrroline-5-carboxylate. (S)-1-Pyrroline-5-carboxylate + NAD+ + 2 H2O <=> L-Glutamate + NADH + H+ (R00707, EC 1.2.1.88). Catalysed by 1-pyrroline-5-carboxylate dehydrogenase: pruA.
* 2-Oxoglutarate <=> L-Glutamate. L-Glutamate + NAD+ + H2O <=> 2-Oxoglutarate + Ammonia + NADH + H+ (R00243, EC 1.4.1.2, 1.4.1.3). Catalysed by glutamate dehydrogenase (NAD(P)+): AMYBAR_004421; glutamate dehydrogenase: AMYBAR_001656.
* Glyoxylate <=> 2-Hydroxy-3-oxopropanoate. 2 Glyoxylate <=> 2-Hydroxy-3-oxopropanoate + CO2 (R00013, EC 4.1.1.47). Catalysed by tartronate-semialdehyde synthase: gcl (AMYBAR_001583).
* 2-Hydroxy-3-oxopropanoate <=> 2-Dehydro-3-deoxy-D-glucarate. 2-Hydroxy-3-oxopropanoate + Pyruvate <=> 2-Dehydro-3-deoxy-D-glucarate (R03277, EC 4.1.2.20). Catalysed by 2-dehydro-3-deoxyglucarate aldolase: AMYBAR_005153.
* (4R)-4-Hydroxy-2-oxoglutarate <=> L-erythro-4-Hydroxyglutamate. L-erythro-4-Hydroxyglutamate + 2-Oxoglutarate <=> (4R)-4-Hydroxy-2-oxoglutarate + L-Glutamate (R05052, EC 2.6.1.1). Catalysed by aspartate aminotransferase: AMYBAR_000587.
* L-erythro-4-Hydroxyglutamate <=> L-1-Pyrroline-3-hydroxy-5-carboxylate. L-1-Pyrroline-3-hydroxy-5-carboxylate + NAD+ + 2 H2O <=> L-erythro-4-Hydroxyglutamate + NADH + H+ (R04444, EC 1.2.1.88). Catalysed by 1-pyrroline-5-carboxylate dehydrogenase: pruA.
* L-erythro-4-Hydroxyglutamate <=> L-1-Pyrroline-3-hydroxy-5-carboxylate. L-1-Pyrroline-3-hydroxy-5-carboxylate + NADP+ + 2 H2O <=> L-erythro-4-Hydroxyglutamate + NADPH + H+ (R04445, EC 1.2.1.88). Catalysed by 1-pyrroline-5-carboxylate dehydrogenase: pruA.
* L-erythro-4-Hydroxyglutamate <=> L-4-Hydroxyglutamate semialdehyde. L-erythro-4-Hydroxyglutamate + NADH + H+ <=> L-4-Hydroxyglutamate semialdehyde + NAD+ + H2O (R05051, EC 1.2.1.88). Catalysed by 1-pyrroline-5-carboxylate dehydrogenase: pruA.
* Glyoxylate <=> Glycolate. Glycolate + Acceptor <=> Glyoxylate + Reduced acceptor (R00476, EC 1.1.99.14). Catalysed by glycolate dehydrogenase FAD-linked subunit: AMYBAR_000347, AMYBAR_004493, AMYBAR_006125, AMYBAR_006274, AMYBAR_007174; glycolate dehydrogenase iron-sulfur subunit: AMYBAR_000348.
* Hydroxypyruvate <=> 2-Hydroxy-3-oxopropanoate (R01394, EC 5.3.1.22). Catalysed by hydroxypyruvate isomerase: AMYBAR_001581.
* Glycine <=> L-Threonine. L-Threonine <=> Glycine + Acetaldehyde (R00751, EC 4.1.2.48). Catalysed by threonine aldolase: AMYBAR_007212.
* L-Aspartate <=> D-Aspartate (R00491, EC 5.1.1.13). Catalysed by aspartate racemase: AMYBAR_005274.
* (S)-Lactate <=> Acetate. (S)-Lactate + Oxygen <=> Acetate + CO2 + H2O (R00319, EC 1.13.12.4). Catalysed by lactate 2-monooxygenase: AMYBAR_005984.
* Acetate <=> Acetyl-CoA. ATP + Acetate + CoA <=> ADP + Acetyl-CoA + Orthophosphate (R00229, EC 6.2.1.13). Catalysed by acetate---CoA ligase (ADP-forming): AMYBAR_003781.
* Acetate <=> Acetyl adenylate. ATP + Acetate <=> Diphosphate + Acetyl adenylate (R00316, EC 6.2.1.1). Catalysed by acetyl-CoA synthetase: AMYBAR_002791, AMYBAR_002938, AMYBAR_003381, acs.
* Acetyl adenylate <=> Acetyl-CoA. Acetyl adenylate + CoA <=> AMP + Acetyl-CoA (R00236, EC 6.2.1.1). Catalysed by acetyl-CoA synthetase: AMYBAR_002791, AMYBAR_002938, AMYBAR_003381, acs.
* Acetaldehyde <=> Acetate. Acetaldehyde + NAD+ + H2O <=> Acetate + NADH + H+ (R00710, EC 1.2.1.3). Catalysed by aldehyde dehydrogenase (NAD+): AMYBAR_000807, AMYBAR_002411, AMYBAR_002605, AMYBAR_003103, AMYBAR_003888, AMYBAR_003962, AMYBAR_004036, AMYBAR_004723, AMYBAR_005692.
* Acetyl phosphate <=> Acetate. Acetyl phosphate + H2O <=> Acetate + Orthophosphate (R00317, EC 3.6.1.7). Catalysed by acylphosphatase: AMYBAR_001556.
* Pyruvate <=> L-Cysteine. L-Cysteine + H2O <=> Hydrogen sulfide + Pyruvate + Ammonia (R00782, EC 4.4.1.28). Catalysed by L-cysteine desulfidase: AMYBAR_000452.
* L-Cysteate <=> 3-Sulfopyruvate. L-Cysteate + 2-Oxoglutarate <=> 3-Sulfopyruvate + L-Glutamate (R02433, EC 2.6.1.1). Catalysed by aspartate aminotransferase: AMYBAR_000587.
* D-Alanine <=> D-Alanyl-D-alanine. ATP + 2 D-Alanine <=> ADP + Orthophosphate + D-Alanyl-D-alanine (R01150, EC 6.3.2.4). Catalysed by D-alanine-D-alanine ligase: AMYBAR_007376.
* Pyruvate <=> Mercaptopyruvate. Mercaptopyruvate + Thioredoxin <=> Hydrogen sulfide + Pyruvate + Thioredoxin disulfide (R03105, EC 2.8.1.2). Catalysed by thiosulfate/3-mercaptopyruvate sulfurtransferase: AMYBAR_000220, AMYBAR_007256.
* Pyruvate <=> Acetate. Pyruvate + Ubiquinone + H2O <=> Acetate + Ubiquinol + CO2 (R03145, EC 1.2.5.1). Catalysed by pyruvate dehydrogenase (quinone): AMYBAR_000262, AMYBAR_002304, AMYBAR_003447, AMYBAR_004797.
* 3-Sulfinylpyruvate <=> 3-Sulfino-L-alanine. 3-Sulfino-L-alanine + 2-Oxoglutarate <=> 3-Sulfinylpyruvate + L-Glutamate (R02619, EC 2.6.1.1). Catalysed by aspartate aminotransferase: AMYBAR_000587.
* L-Cysteine + [Enzyme]-cysteine <=> [Enzyme]-S-sulfanylcysteine. [Enzyme]-cysteine + L-Cysteine <=> [Enzyme]-S-sulfanylcysteine + L-Alanine (R07460, EC 2.8.1.7). Catalysed by cysteine desulfurase: AMYBAR_001421, AMYBAR_003848.
* 3-Sulfino-L-alanine <=> Hypotaurine. 3-Sulfino-L-alanine <=> Hypotaurine + CO2 (R02466, EC 4.1.1.15). Catalysed by glutamate decarboxylase: AMYBAR_002690.
* Taurine <=> L-Cysteate. L-Cysteate <=> Taurine + CO2 (R01682, EC 4.1.1.15). Catalysed by glutamate decarboxylase: AMYBAR_002690.
* Mercaptopyruvate <=> L-Cysteine. L-Cysteine + 2-Oxoglutarate <=> Mercaptopyruvate + Glutamate (R00896, EC 2.6.1.1). Catalysed by aspartate aminotransferase: AMYBAR_000587.
* Phosphoenolpyruvate <=> Pyruvate. Nucleoside triphosphate + Pyruvate <=> NDP + Phosphoenolpyruvate (R02320, EC 2.7.1.40). Catalysed by pyruvate kinase: pyk.
* Phosphoenolpyruvate <=> Enolpyruvoyl-2-diphospho-5'-guanosine. Phosphoenolpyruvate + GTP <=> Enolpyruvoyl-2-diphospho-5'-guanosine + Diphosphate (R12646, EC 2.7.7.105). Catalysed by 2-phospho-L-lactate/phosphoenolpyruvate guanylyltransferase: cofC.
* Enolpyruvoyl-2-diphospho-5'-guanosine <=> Dehydro coenzyme F420-0. Enolpyruvoyl-2-diphospho-5'-guanosine + 7,8-Didemethyl-8-hydroxy-5-deazariboflavin <=> GMP + Dehydro coenzyme F420-0 (R12648, EC 2.7.8.28). Catalysed by LPPG:FO 2-phospho-L-lactate transferase: cofD.
* Dehydro coenzyme F420-0 <=> Coenzyme F420-0. Coenzyme F420-0 + FMN <=> Dehydro coenzyme F420-0 + Reduced FMN (R12720, EC 1.3.8.17). Catalysed by dehydro coenzyme F420 reductase / coenzyme F420-0:L-glutamate ligase / coenzyme F420-1:gamma-L-glutamate ligase: AMYBAR_000934.
* Oxaloacetate <=> L-Aspartate. L-Aspartate + H2O + Oxygen <=> Oxaloacetate + Ammonia + Hydrogen peroxide (R00357, EC 1.4.3.16). Catalysed by L-aspartate oxidase: AMYBAR_005834.
* Glyoxylate <=> Glycolate. Glycolate + NAD+ <=> Glyoxylate + NADH + H+ (R00717, EC 1.1.1.26). Catalysed by glyoxylate reductase: AMYBAR_006022.
* 2-Oxoglutarate <=> Succinyl-CoA. 2-Oxoglutarate + CoA + NAD+ <=> Succinyl-CoA + CO2 + NADH + H+ (R08549, EC 1.2.1.105). Catalysed by dihydrolipoyl dehydrogenase: lpdA; multifunctional 2-oxoglutarate metabolism enzyme: AMYBAR_006314.
* D-Glutamate <=> D-Glutamine. D-Glutamine + H2O <=> D-Glutamate + Ammonia (R01579, EC 3.5.1.2). Catalysed by phosphoribosylformylglycinamidine synthase subunit PurQ / glutaminase: purQ.
* (3S)-Citramalyl-CoA <=> Itaconyl-CoA. (3S)-Citramalyl-CoA <=> Itaconyl-CoA + H2O (R02491, EC 4.2.1.56). Catalysed by itaconyl-CoA hydratase: AMYBAR_007120.
* (3S)-Citramalyl-CoA <=> (S)-2-Methylmalate. Succinyl-CoA + (S)-2-Methylmalate <=> Succinate + (3S)-Citramalyl-CoA (R03154, EC 2.8.3.22). Catalysed by itaconate CoA-transferase: AMYBAR_001930, AMYBAR_005047.
* trans,trans-Farnesyl diphosphate <=> (1E,4S,5E,7R)-Germacra-1(10),5-dien-11-ol. trans,trans-Farnesyl diphosphate + H2O <=> (1E,4S,5E,7R)-Germacra-1(10),5-dien-11-ol + Diphosphate (R07647, EC 4.2.3.22). Catalysed by germacradienol/geosmin synthase: AMYBAR_002210.
* 5'-Methylthioadenosine <=> 5'-S-Methyl-5'-thioinosine. 5'-Methylthioadenosine + H2O <=> 5'-S-Methyl-5'-thioinosine + Ammonia (R09660, EC 3.5.4.31). Catalysed by 5-methylthioadenosine/S-adenosylhomocysteine deaminase: AMYBAR_007318.
* Succinate semialdehyde <=> 2,4-Dihydroxyhept-2-enedioate. Succinate semialdehyde + Pyruvate <=> 2,4-Dihydroxyhept-2-enedioate (R01647, EC 4.1.2.52). Catalysed by 4-hydroxy-2-oxoheptanedioate aldolase: AMYBAR_002668, AMYBAR_004831.
* 2-Methylpropanoyl-CoA <=> 2-Methylprop-2-enoyl-CoA. 2-Methylpropanoyl-CoA + Acceptor <=> 2-Methylprop-2-enoyl-CoA + Reduced acceptor (R02661, EC 1.3.8.5, 1.3.8.7). Catalysed by acyl-CoA dehydrogenase: AMYBAR_003975, AMYBAR_004043, AMYBAR_004170, AMYBAR_004185, AMYBAR_004648, AMYBAR_006063, AMYBAR_006283, AMYBAR_006673; short-chain 2-methylacyl-CoA dehydrogenase: AMYBAR_006290.
* 2-Methylprop-2-enoyl-CoA <=> (S)-3-Hydroxyisobutyryl-CoA. 2-Methylprop-2-enoyl-CoA + H2O <=> (S)-3-Hydroxyisobutyryl-CoA (R04224, EC 4.2.1.17). Catalysed by enoyl-CoA hydratase: AMYBAR_000491, AMYBAR_002435, AMYBAR_003969, AMYBAR_004037, AMYBAR_004659, AMYBAR_004668, AMYBAR_006134; 3-hydroxyacyl-CoA dehydrogenase / enoyl-CoA hydratase / 3-hydroxybutyryl-CoA epimerase: AMYBAR_006279.
* (S)-3-Hydroxyisobutyrate <=> (S)-Methylmalonate semialdehyde. (S)-3-Hydroxyisobutyrate + NAD+ <=> (S)-Methylmalonate semialdehyde + NADH + H+ (R05066, EC 1.1.1.31). Catalysed by 3-hydroxyisobutyrate dehydrogenase: AMYBAR_004316, AMYBAR_005349.
* (S)-Methylmalonate semialdehyde <=> Propanoyl-CoA. (S)-Methylmalonate semialdehyde + CoA + NAD+ <=> Propanoyl-CoA + CO2 + NADH + H+ (R00935, EC 1.2.1.27). Catalysed by malonate-semialdehyde dehydrogenase (acetylating) / methylmalonate-semialdehyde dehydrogenase: AMYBAR_001821, AMYBAR_003782.
* (S)-Methylmalonate semialdehyde <=> Methylmalonate. (S)-Methylmalonate semialdehyde + NAD+ + H2O <=> Methylmalonate + NADH + H+ (R03869, EC 1.2.1.3). Catalysed by aldehyde dehydrogenase (NAD+): AMYBAR_000807, AMYBAR_002411, AMYBAR_002605, AMYBAR_003103, AMYBAR_003888, AMYBAR_003962, AMYBAR_004036, AMYBAR_004723, AMYBAR_005692.
* (S)-Methylmalonate semialdehyde <=> L-3-Aminoisobutanoate. L-3-Aminoisobutanoate + 2-Oxoglutarate <=> (S)-Methylmalonate semialdehyde + L-Glutamate (R04188, EC 2.6.1.22). Catalysed by 4-aminobutyrate aminotransferase / (S)-3-amino-2-methylpropionate transaminase / 5-aminovalerate transaminase: gabT.
* 2-Methylpropanoyl-CoA <=> [Dihydrolipoyllysine-residue (2-methylpropanoyl)transferase] S-(2-methylpropanoyl)dihydrolipoyllysine. 2-Methylpropanoyl-CoA + Enzyme N6-(dihydrolipoyl)lysine <=> CoA + [Dihydrolipoyllysine-residue (2-methylpropanoyl)transferase] S-(2-methylpropanoyl)dihydrolipoyllysine (R02662, EC 2.3.1.168). Catalysed by 2-oxoisovalerate dehydrogenase E2 component (dihydrolipoyl transacylase): AMYBAR_000097.
* D-Phenylalanine <=> Phenylpyruvate. D-Phenylalanine + H2O + Quinone <=> Phenylpyruvate + Ammonia + Hydroquinone (R01374, EC 1.4.5.1). Catalysed by D-amino-acid dehydrogenase: AMYBAR_002473.
* 2-Phenylacetamide <=> Phenylacetic acid. 2-Phenylacetamide + H2O <=> Phenylacetic acid + Ammonia (R02540, EC 3.5.1.4). Catalysed by amidase: AMYBAR_001217, AMYBAR_001447, AMYBAR_002138, AMYBAR_003664, AMYBAR_004692, AMYBAR_004930, AMYBAR_006447.
* Benzene-1,2,4-triol <=> 2-Maleylacetate. Benzene-1,2,4-triol + Oxygen <=> 2-Maleylacetate (R03891, EC 1.13.11.37). Catalysed by hydroxyquinol 1,2-dioxygenase: AMYBAR_002392, AMYBAR_003791, AMYBAR_003795, AMYBAR_003934.
* Benzene-1,2,4-triol <=> 3-Hydroxy-cis,cis-muconate. Benzene-1,2,4-triol + Oxygen <=> 3-Hydroxy-cis,cis-muconate (R04061, EC 1.13.11.37). Catalysed by hydroxyquinol 1,2-dioxygenase: AMYBAR_002392, AMYBAR_003791, AMYBAR_003795, AMYBAR_003934.
* L-Phenylalanine <=> 2-Phenylacetamide. L-Phenylalanine + Oxygen <=> 2-Phenylacetamide + CO2 (R00698, EC 1.11.1.21). Catalysed by catalase-peroxidase: katG (AMYBAR_003184), katG (AMYBAR_005070).
* L-Phenylalanine <=> Phenethylamine. L-Phenylalanine <=> Phenethylamine + CO2 (R00699, EC 4.1.1.28). Catalysed by aromatic-L-amino-acid/L-tryptophan decarboxylase: AMYBAR_002476, AMYBAR_006542.
* 3-(4-Hydroxyphenyl)pyruvate <=> (S)-4-Hydroxymandelate. 3-(4-Hydroxyphenyl)pyruvate + Oxygen <=> (S)-4-Hydroxymandelate + CO2 (R06632, EC 1.13.11.46). Catalysed by 4-hydroxymandelate synthase: aba26 (AMYBAR_003242).
* (S)-4-Hydroxymandelate <=> 4-Hydroxyphenylglyoxylate. (S)-4-Hydroxymandelate + Oxygen <=> 4-Hydroxyphenylglyoxylate + Hydrogen peroxide (R06633, EC 1.1.3.46). Catalysed by 4-hydroxymandelate oxidase: AMYBAR_000862.
* 4-Hydroxyphenylglyoxylate <=> L-4-Hydroxyphenylglycine. 4-Hydroxyphenylglyoxylate + L-Tyrosine <=> L-4-Hydroxyphenylglycine + 3-(4-Hydroxyphenyl)pyruvate (R06626, EC 2.6.1.103). Catalysed by (S)-3,5-dihydroxyphenylglycine transaminase: aba25 (AMYBAR_003241).
* Mandelonitrile <=> Prunasin. Prunasin + H2O <=> Mandelonitrile + D-Glucose (R02558, EC 3.2.1.21). Catalysed by beta-glucosidase: AMYBAR_000339, AMYBAR_000540, AMYBAR_003158, AMYBAR_003568, AMYBAR_005116; beta-glucosidase: AMYBAR_000064, AMYBAR_000266, AMYBAR_001708, AMYBAR_003084, AMYBAR_004640.
* Prunasin <=> Amygdalin. Prunasin + D-Glucose <=> Amygdalin + H2O (R02985, EC 3.2.1.21). Catalysed by beta-glucosidase: AMYBAR_000339, AMYBAR_000540, AMYBAR_003158, AMYBAR_003568, AMYBAR_005116; beta-glucosidase: AMYBAR_000064, AMYBAR_000266, AMYBAR_001708, AMYBAR_003084, AMYBAR_004640.
* Isoquercitrin <=> Rutin. Rutin + H2O <=> Isoquercitrin + beta-L-Rhamnose (R13063, EC 3.2.1.40). Catalysed by alpha-L-rhamnosidase: AMYBAR_003163, AMYBAR_003598, AMYBAR_004456, AMYBAR_005112, AMYBAR_005118, AMYBAR_005309.
* Quercetin <=> Isoquercitrin. Isoquercitrin + H2O <=> Quercetin + beta-D-Glucose (R13065, EC 3.2.1.21). Catalysed by beta-glucosidase: AMYBAR_000339, AMYBAR_000540, AMYBAR_003158, AMYBAR_003568, AMYBAR_005116; beta-glucosidase: AMYBAR_000064, AMYBAR_000266, AMYBAR_001708, AMYBAR_003084, AMYBAR_004640.

The pathway described above: Metabolic pathways - Amycolatopsis bartoniae
KEGG pathway abar01100
